phaeogem Ectocarpus sp2 MALE: Reactions with no subsystem (part 12 of 13)
Organism: Ectocarpus
1085 reactions and 3559 genes.

reaction | equation | compartment | EC | gene rule | PMID
MLH | a 4-isopropenyl-7-methyloxepan-2-one + H2O → a 6-hydroxy-3-isopropenylheptanoate + H+ | cytosol | - | Ecto_sp2_M_contig17283_4443_1 and Ecto_sp2_M_contig14959_3338_1 | -
RXN-9443 | a 6-isopropenyl-3-methyloxepan-2-one + H2O → a 6-hydroxy-5-isopropenyl-2-methylhexanoate + H+ | cytosol | - | Ecto_sp2_M_contig17283_4443_1 and Ecto_sp2_M_contig14959_3338_1 | -
CAO (ambiguous) | a primary amine + H2O + dioxygen + H+ → an aldehyde + ammonium + hydrogen peroxide | cytosol | - | (Ecto_sp2_M_contig102_182_1) or (Ecto_sp2_M_contig418_10202_1) or (Ecto_sp2_M_contig10699_550_1) or (Ecto_sp2_M_contig2313_6460_1) or (Ecto_sp2_M_contig5156_11618_1) or (Ecto_sp2_M_contig16499_4081_1) | -
ADPRibase-Mn | CDP-choline + H2O → CMP + phosphocholine + 2 H+ | cytosol | - | Ecto_sp2_M_contig4976_11351_1 | -
rxn02746 | 3-hydroxy-cis,cis-muconate ⇌ 2-maleylacetate | cytosol | - | - | -
MLH | a 7-isopropyl-4-methyloxepan-2-one + H2O → a 6-hydroxy-3,7-dimethyloctanoate + H+ | cytosol | - | Ecto_sp2_M_contig17283_4443_1 and Ecto_sp2_M_contig14959_3338_1 | -
RXN0-1081 | H+ + an adenosine34 in [tRNAArg2] + H2O → an inosine34 in [tRNAArg2] + ammonium | cytosol | - | (Ecto_sp2_M_contig19_5111_1) or (Ecto_sp2_M_contig473_10989_1) | -
lipoate--GcvH protein ligase | [glycine cleavage system lipoyl-carrier protein]-L-lysine + ATP + (R)-lipoate → AMP + diphosphate + H+ + a [glycine-cleavage complex H protein] N6-[(R)-lipoyl]-L-lysine | cytosol | - | (Ecto_sp2_M_contig6680_13630_1) or (Ecto_sp2_M_contig2104_5840_1) or (Ecto_sp2_M_contig3329_8756_1) or (Ecto_sp2_M_contig1797_4740_1) or (Ecto_sp2_M_contig351_9066_1 and Ecto_sp2_M_contig11851_1400_1 and Ecto_sp2_M_contig351_9068_1 and Ecto_sp2_M_contig10839_660_1 and Ecto_sp2_M_contig65_13405_1) or (Ecto_sp2_M_contig11851_1400_1) or (Ecto_sp2_M_contig2104_5840_1 and Ecto_sp2_M_contig6680_13630_1) or (Ecto_sp2_M_contig9899_16765_1 and Ecto_sp2_M_contig4136_10135_1) or (Ecto_sp2_M_contig1222_1664_1) or (Ecto_sp2_M_contig1146_1122_1) | -
dihydrouridine synthase | a uridine in tRNA + NADPH + H+ → a 5,6-dihydrouridine in tRNA + NADP+ | cytosol | - | (Ecto_sp2_M_contig5902_12653_1) or (Ecto_sp2_M_contig566_12320_1) or (Ecto_sp2_M_contig2273_6359_1) or (Ecto_sp2_M_contig372_9443_1) or (Ecto_sp2_M_contig1869_5007_1) or (Ecto_sp2_M_contig4495_10647_1) or (Ecto_sp2_M_contig1509_3396_1) or (Ecto_sp2_M_contig372_9442_1) | -
E. coli exonuclease V | a double stranded DNA + H2O → a 5'-phosphooligonucleotide | cytosol | - | Ecto_sp2_M_contig2317_6472_1 | -
purine-specific mismatch base pair DNA N-glycosylase | DNA with adenine:7,8-dihydro-8-oxoguanine mismatch + H2O → a DNA containing an apurinic/apyrimidinic site + adenine | cytosol | - | (Ecto_sp2_M_contig4204_10240_1 and Ecto_sp2_M_contig467_10896_1) or (Ecto_sp2_M_contig4204_10240_1) | -
hydroxypyruvate reductase (NADP+) | H+ + hydroxypyruvate + NADPH → D-glycerate + NADP+ | cytosol | - | (Ecto_sp2_M_contig14161_2914_1) or (Ecto_sp2_M_contig12220_1666_1) | -
RXN0-4261 | H2O + a supercoiled duplex DNA + ATP → ADP + phosphate + 2 a single stranded DNA | cytosol | - | (Ecto_sp2_M_contig845_15451_1) or (Ecto_sp2_M_contig7608_14619_1) or (Ecto_sp2_M_contig9974_16824_1) or (Ecto_sp2_M_contig5262_11777_1) or (Ecto_sp2_M_contig3161_8456_1) or (Ecto_sp2_M_contig1131_1014_1) or (Ecto_sp2_M_contig20967_5797_1 and Ecto_sp2_M_contig15173_3445_1 and Ecto_sp2_M_contig23938_6667_1 and Ecto_sp2_M_contig12581_1880_1) or (Ecto_sp2_M_contig198_5392_1) or (Ecto_sp2_M_contig5127_11574_1) or (Ecto_sp2_M_contig3868_9699_1) or (Ecto_sp2_M_contig723_14239_1) or (Ecto_sp2_M_contig164_4034_1 and Ecto_sp2_M_contig7453_14468_1 and Ecto_sp2_M_contig7493_14520_1 and Ecto_sp2_M_contig7493_14521_1) or (Ecto_sp2_M_contig5785_12468_1) or (Ecto_sp2_M_contig440_10511_1) or (Ecto_sp2_M_contig918_16124_1) or (Ecto_sp2_M_contig15929_3823_1) or (Ecto_sp2_M_contig3124_8383_1) or (Ecto_sp2_M_contig1097_765_1) or (Ecto_sp2_M_contig7120_14135_1) or (Ecto_sp2_M_contig2286_6384_1) or (Ecto_sp2_M_contig15263_3495_1) or (Ecto_sp2_M_contig1078_620_1) or (Ecto_sp2_M_contig4_9909_1) or (Ecto_sp2_M_contig10371_301_1) or (Ecto_sp2_M_contig27_7449_1) or (Ecto_sp2_M_contig13655_2589_1) or (Ecto_sp2_M_contig3648_9321_1) or (Ecto_sp2_M_contig2784_7614_1) or (Ecto_sp2_M_contig780_14804_1) or (Ecto_sp2_M_contig2461_6846_1) or (Ecto_sp2_M_contig1057_449_1) or (Ecto_sp2_M_contig8826_15810_1 and Ecto_sp2_M_contig3648_9321_1 and Ecto_sp2_M_contig3383_8846_1 and Ecto_sp2_M_contig1287_2103_1) or (Ecto_sp2_M_contig1820_4835_1 and Ecto_sp2_M_contig5127_11574_1) or (Ecto_sp2_M_contig4316_10390_1) or (Ecto_sp2_M_contig1435_3022_1) or (Ecto_sp2_M_contig15173_3445_1 and Ecto_sp2_M_contig20967_5797_1 and Ecto_sp2_M_contig12581_1880_1) or (Ecto_sp2_M_contig274_7530_1) or (Ecto_sp2_M_contig5198_11675_1) or (Ecto_sp2_M_contig12086_1575_1) or (Ecto_sp2_M_contig7493_14520_1) or (Ecto_sp2_M_contig9008_15983_1) or (Ecto_sp2_M_contig3790_9568_1) or (Ecto_sp2_M_contig10220_200_1 and Ecto_sp2_M_contig214_5936_1) or (Ecto_sp2_M_contig723_14239_1 and Ecto_sp2_M_contig458_10766_1) or (Ecto_sp2_M_contig5226_11716_1) or (Ecto_sp2_M_contig5191_11671_1) or (Ecto_sp2_M_contig13144_2266_1) or (Ecto_sp2_M_contig2662_7371_1) or (Ecto_sp2_M_contig6205_13039_1) or (Ecto_sp2_M_contig3642_9313_1 and Ecto_sp2_M_contig2728_7508_1) or (Ecto_sp2_M_contig4904_11253_1 and Ecto_sp2_M_contig3039_8204_1) or (Ecto_sp2_M_contig1962_5341_1) or (Ecto_sp2_M_contig221_6175_1) or (Ecto_sp2_M_contig4_9909_1 and Ecto_sp2_M_contig9888_16755_1) or (Ecto_sp2_M_contig3344_8784_1) or (Ecto_sp2_M_contig164_4034_1) or (Ecto_sp2_M_contig14430_3072_1) or (Ecto_sp2_M_contig1123_960_1) or (Ecto_sp2_M_contig24692_6865_1 and Ecto_sp2_M_contig16631_4144_1 and Ecto_sp2_M_contig5489_12086_1) or (Ecto_sp2_M_contig2437_6786_1) or (Ecto_sp2_M_contig10768_613_1) or (Ecto_sp2_M_contig3341_8779_1) or (Ecto_sp2_M_contig3215_8560_1) or (Ecto_sp2_M_contig1513_3424_1) or (Ecto_sp2_M_contig12415_1779_1 and Ecto_sp2_M_contig6604_13548_1 and Ecto_sp2_M_contig12415_1778_1) or (Ecto_sp2_M_contig7068_14079_1) or (Ecto_sp2_M_contig5262_11777_1 and Ecto_sp2_M_contig21722_6054_1) | -
RXN0-4401 | NADH + H2O → AMP + reduced β-nicotinamide D-ribonucleotide + 2 H+ | cytosol | - | (predicted_Ec_19_002730_1_vs_Ecto-sp2_M_contig3415) or (predicted_E_crouaniorum_2c_M_contig22_6487_1_vs_Ecto-sp2_M_contig3415) or (predicted_Ecto_sp6_S_contig8_17022_1_vs_Ecto-sp2_M_contig3415) or (predicted_E_fasciculatus_M_contig448_13270_1_vs_Ecto-sp2_M_contig3415) or (predicted_E_siliculosus_1a_M_contig140_3219_1_vs_Ecto-sp2_M_contig3415) or (predicted_Ecto_sp9_F_contig1531_3519_1_vs_Ecto-sp2_M_contig3415) | -
aminopeptidase | an aminopeptidase substrate + H2O → a peptide + a proteinogenic amino acid + 2 H+ | cytosol | - | (Ecto_sp2_M_contig440_10512_1) or (Ecto_sp2_M_contig1509_3396_1) or (Ecto_sp2_M_contig2299_6418_1) or (Ecto_sp2_M_contig15833_3775_1) or (Ecto_sp2_M_contig4404_10520_1) or (Ecto_sp2_M_contig5717_12392_1) or (Ecto_sp2_M_contig912_16072_1) or (Ecto_sp2_M_contig830_15292_1) or (Ecto_sp2_M_contig4830_11143_1) or (Ecto_sp2_M_contig559_12231_1) or (Ecto_sp2_M_contig1352_2504_1 and Ecto_sp2_M_contig2659_7359_1 and Ecto_sp2_M_contig15842_3782_1 and Ecto_sp2_M_contig15138_3431_1) or (Ecto_sp2_M_contig15904_3813_1 and Ecto_sp2_M_contig6831_13815_1) or (Ecto_sp2_M_contig3538_9109_1) or (Ecto_sp2_M_contig6831_13815_1) or (Ecto_sp2_M_contig1352_2504_1) or (Ecto_sp2_M_contig964_16540_1) or (Ecto_sp2_M_contig2659_7359_1) or (Ecto_sp2_M_contig6301_13148_1) or (Ecto_sp2_M_contig851_15519_1) or (Ecto_sp2_M_contig15138_3431_1) | -
RXN0-5101 | N-ethylmaleimide + NADPH + H+ → N-ethylsuccinimide + NADP+ | cytosol | - | Ecto_sp2_M_contig657_13502_1 | -
Zinc (Zn+2) ABC transporter | Zn2+ [cytosol] + ATP [cytosol] + H2O [cytosol] → Zn2+ [extracellular] + ADP [cytosol] + phosphate [cytosol] + H+ [cytosol] | several | - | Ecto_sp2_M_contig2227_6237_1 and Ecto_sp2_M_contig235_6553_1 | -
RXN0-5234 | DL-allothreonine → acetaldehyde + glycine | cytosol | - | (Ecto_sp2_M_contig6184_13010_1) or (Ecto_sp2_M_contig10318_266_1 and Ecto_sp2_M_contig10318_265_1) | -
NADH dehydrogenase, mitochondrial | ubiquinone-6 + NADH + H+ → ubiquinol-6 + NAD+ | cytosol | - | (Ecto_sp2_M_contig6220_13056_1) or (Ecto_sp2_M_contig153_3507_1) or (Ecto_sp2_M_contig6974_13963_1) or (Ecto_sp2_M_contig10696_548_1) | -
GTP phosphohydrolase (vesicle-releasing) | GTP + H2O → H+ + GDP + phosphate | cytosol | - | (Ecto_sp2_M_contig8083_15081_1) or (Ecto_sp2_M_contig147_3205_1) or (Ecto_sp2_M_contig11133_900_1) or (Ecto_sp2_M_contig1103_819_1) or (Ecto_sp2_M_contig1103_819_1 and Ecto_sp2_M_contig4851_11170_1) or (Ecto_sp2_M_contig4851_11170_1) or (Ecto_sp2_M_contig524_11739_1 and Ecto_sp2_M_contig7799_14799_1) or (Ecto_sp2_M_contig20816_5744_1) or (Ecto_sp2_M_contig1320_2297_1) or (Ecto_sp2_M_contig8115_15110_1) | -
phosphatidate cytidylyltransferase | CTP + a 2,3,4-saturated 1,2-diacyl-sn-glycerol 3-phosphate + H+ → diphosphate + a CDP-2,3,4-saturated-diacylglycerol | cytosol | - | (Ecto_sp2_M_contig453_10696_1) or (Ecto_sp2_M_contig528_11797_1) or (Ecto_sp2_M_contig6399_13271_1) or (Ecto_sp2_M_contig8428_15433_1) | -
thiosulfate sulfurtransferase | a sulfurated + hydrogen cyanide → thiocyanate + H+ + an unsulfurated | cytosol | - | (Ecto_sp2_M_contig240_6686_1 and Ecto_sp2_M_contig3870_9708_1) or (Ecto_sp2_M_contig2658_7357_1) or (Ecto_sp2_M_contig2860_7787_1) or (Ecto_sp2_M_contig11299_1004_1) or (Ecto_sp2_M_contig126_1891_1) or (Ecto_sp2_M_contig11299_1004_1 and Ecto_sp2_M_contig2658_7357_1) | -
RXN-18232 | thiocyanate ⇌ isothiocyanate | cytosol | - | - | -
dihydroorotate dehydrogenase | a ubiquinone + (S)-dihydroorotate → a ubiquinol + orotate | cytosol | - | (predicted_Ecto_sp5_F_contig7243_14584_1_vs_Ecto-sp2_M_contig2184) or (predicted_S_firma_M_contig9880_20866_1_vs_Ecto-sp2_M_contig2184) | -
RXN0-6524 | RNase II poly-A substrate mRNA + H2O → RNase II substrate with no poly-A tail + AMP | cytosol | - | Ecto_sp2_M_contig2197_6139_1 | -
RXN0-6525 | mutated tRNA + H2O → a nucleoside 5'-monophosphate | cytosol | - | Ecto_sp2_M_contig2197_6139_1 | -
16S rRNA (guanine1516-N2)-methyltransferase | S-adenosyl-L-methionine + a guanine1516 in 16S rRNA → an N2-methylguanine1516 in 16S rRNA + S-adenosyl-L-homocysteine + H+ | cytosol | - | (Ecto_sp2_M_contig13137_2264_1 and Ecto_sp2_M_contig8232_15215_1) or (Ecto_sp2_M_contig2243_6284_1) or (Ecto_sp2_M_contig13137_2264_1) or (Ecto_sp2_M_contig8232_15215_1) or (Ecto_sp2_M_contig50_11401_1) | -
RXN0-7080 | CTP + 2 hydroxyl radical → 5-hydroxy-CTP + H2O | cytosol | - | - | -
RXN1G01-65 | S-adenosyl-L-methionine + a [phospholipid]-palmitoleate → a [phospholipid]-8-(2-hexylcyclopropyl)octanoate + S-adenosyl-L-homocysteine + H+ | cytosol | - | (Ecto_sp2_M_contig20760_5725_1 and Ecto_sp2_M_contig9028_16000_1) or (Ecto_sp2_M_contig12743_2001_1) | -
RXN1YI0-16 | H+ [extracellular] + NADH [extracellular] + a plastoquinone [cytosol] → NAD+ [extracellular] + a plastoquinol [cytosol] | several | - | (Ecto_sp2_M_contig3748_9481_1) or (Ecto_sp2_M_contig8855_15837_1) | -
acylglycerone-phosphate reductase | 1-(long-chain acyl)-sn-glycerol 3-phosphate + NADP+ ⇌ a 1-long-chain acyl-glycerone 3-phosphate + NADPH + H+ | cytosol | - | Ecto_sp2_M_contig16410_4042_1 | -
trans-aconitate 3-methyltransferase | S-adenosyl-L-methionine + (2R,3S)-3-isopropylmalate → (2S,3R)-3-hydroxy-2-isopropyl-4-methoxy-4-oxobutanoate + S-adenosyl-L-homocysteine | cytosol | - | Ecto_sp2_M_contig11334_1031_1 | -
diacylglycerol cholinephosphotransferase | 1,2-dipalmitoyl-sn-glycerol + CDP-choline → 1,2-dipalmitoyl-sn-glycero-3-phosphocholine + CMP + H+ | cytosol | - | (Ecto_sp2_M_contig7001_14003_1) or (Ecto_sp2_M_contig347_8990_1) or (Ecto_sp2_M_contig453_10696_1) | -
RXN8J2-139 | H2O + a [protein]-Nω-phospho-L-arginine → a [protein]-L-arginine + phosphate | cytosol | - | Ecto_sp2_M_contig2818_7700_1 | -
2-(3'-methylthio)propylmalate hydroxymutase | 2-[(3'-methylsulfanyl)propyl]malate → 3-[(3'-methylsulfanyl)propyl]malate | cytosol | - | Ecto_sp2_M_contig664_13588_1 | -
2-(3'-methylthio)butylmalate hydroxymutase | 2-[(4'-methylsulfanyl)butyl]malate → 3-[(4'-methylsulfanyl)butyl]malate | cytosol | - | Ecto_sp2_M_contig664_13588_1 | -
2-(3'-methylthio)pentylmalate hydroxymutase | 2-[(5'-methylsulfanyl)pentyl]malate → 3-[(5'-methylsulfanyl)pentyl]malate | cytosol | - | Ecto_sp2_M_contig664_13588_1 | -
2-(3'-methylthio)hexylmalate hydroxymutase | 2-[(6'-methylsulfanyl)hexyl]malate → 3-[(6'-methylsulfanyl)hexyl]malate | cytosol | - | Ecto_sp2_M_contig664_13588_1 | -
2-(3'-methylthio)heptylmalate hydroxymutase | 2-[(7'-methylsulfanyl)heptyl]malate → 3-[(7'-methylsulfanyl)heptyl]malate | cytosol | - | Ecto_sp2_M_contig664_13588_1 | -
(S)-2-hydroxy-acid oxidase | dioxygen + an (S)-2-hydroxycarboxylate → hydrogen peroxide + a 2-oxo carboxylate | cytosol | - | (Ecto_sp2_M_contig47_10945_1) or (Ecto_sp2_M_contig7238_14247_1) or (Ecto_sp2_M_contig3785_9557_1) or (Ecto_sp2_M_contig12670_1946_1) or (Ecto_sp2_M_contig20921_5782_1) or (Ecto_sp2_M_contig3785_9557_1 and Ecto_sp2_M_contig47_10945_1) | -
S-alkyl-L-cysteinase | an S-alkyl-L-cysteine + H2O → an alkyl-thiol + pyruvate + ammonium | cytosol | - | (Ecto_sp2_M_contig653_13448_1) or (Ecto_sp2_M_contig69_13887_1) or (Ecto_sp2_M_contig3771_9531_1) or (Ecto_sp2_M_contig1521_3463_1) | -
7,8-Dihydrobiopterin:NADP+ oxidoreductase | sepiapterin + NADPH + H+ → L-erythro-7,8-dihydrobiopterin + NADP+ | cytosol | - | Ecto_sp2_M_contig566_12321_1 | -
acylcholesterol lipase | a steryl-ester + H2O → a fatty acid + a sterol + H+ | cytosol | - | (Ecto_sp2_M_contig2484_6908_1) or (Ecto_sp2_M_contig744_14453_1) | -
STEROL-GLUCOSYLTRANSFERASE-RXN | UDP-α-D-glucose + a sterol → H+ + a sterol 3-β-D-glucoside + UDP | cytosol | - | Ecto_sp2_M_contig12541_1861_1 | -
sugar-phosphatase | H2O + a sugar phosphate → a sugar + phosphate | cytosol | - | (Ecto_sp2_M_contig2893_7863_1) or (Ecto_sp2_M_contig9491_16406_1) or (Ecto_sp2_M_contig5069_11499_1) or (Ecto_sp2_M_contig3834_9638_1) or (Ecto_sp2_M_contig17820_4694_1 and Ecto_sp2_M_contig1910_5153_1 and Ecto_sp2_M_contig11386_1070_1) or (Ecto_sp2_M_contig139_2745_1) or (Ecto_sp2_M_contig2296_6409_1) or (Ecto_sp2_M_contig17449_4510_1) or (Ecto_sp2_M_contig1910_5153_1) or (Ecto_sp2_M_contig5326_11869_1) or (Ecto_sp2_M_contig5326_11869_1 and Ecto_sp2_M_contig3834_9638_1 and Ecto_sp2_M_contig139_2745_1) | -
tau-protein kinase | ATP + a tau protein ⇌ ADP + an O-phospho-tau protein | cytosol | - | (Ecto_sp2_M_contig6634_13582_1) or (Ecto_sp2_M_contig6774_13741_1) or (Ecto_sp2_M_contig1327_2338_1) or (Ecto_sp2_M_contig2542_7073_1 and Ecto_sp2_M_contig2542_7074_1 and Ecto_sp2_M_contig5187_11661_1) or (Ecto_sp2_M_contig1876_5030_1) or (Ecto_sp2_M_contig2392_6663_1 and Ecto_sp2_M_contig6684_13635_1) | -
sulfhydryl oxidase | dioxygen + 2 R'C(R)SH → R'C(R)S-S(R)CR' + hydrogen peroxide | cytosol | - | (Ecto_sp2_M_contig8646_15637_1) or (Ecto_sp2_M_contig644_13333_1) or (Ecto_sp2_M_contig4365_10453_1) or (Ecto_sp2_M_contig3189_8499_1) or (Ecto_sp2_M_contig8220_15202_1) or (Ecto_sp2_M_contig4365_10453_1 and Ecto_sp2_M_contig23205_6482_1) or (Ecto_sp2_M_contig23205_6482_1) or (Ecto_sp2_M_contig18125_4805_1 and Ecto_sp2_M_contig135_2484_1) or (Ecto_sp2_M_contig135_2484_1) or (Ecto_sp2_M_contig18125_4806_1) | -
6-thiopurine transmethylase | S-adenosyl-L-methionine + a thiopurine → S-adenosyl-L-homocysteine + a thiopurine S-methylether + H+ | cytosol | - | Ecto_sp2_M_contig877_15744_1 | -
Copper export via ATPase | Cu2+ [cytosol] + ATP [cytosol] + H2O [cytosol] → Cu2+ [extracellular] + ADP [cytosol] + phosphate [cytosol] + H+ [cytosol] | several | - | (Ecto_sp2_M_contig2227_6237_1 and Ecto_sp2_M_contig235_6553_1) or (Ecto_sp2_M_contig235_6553_1) or (Ecto_sp2_M_contig120_1523_1) or (Ecto_sp2_M_contig2227_6237_1) | -
calcium efflux  via ABC system | Ca2+ [cytosol] + ATP [cytosol] + H2O [cytosol] → Ca2+ [extracellular] + ADP [cytosol] + phosphate [cytosol] + H+ [cytosol] | several | - | (Ecto_sp2_M_contig975_16638_1) or (Ecto_sp2_M_contig8970_15939_1) or (Ecto_sp2_M_contig2420_6743_1) or (Ecto_sp2_M_contig1152_1164_1) or (Ecto_sp2_M_contig1171_1296_1) or (Ecto_sp2_M_contig985_16722_1) or (Ecto_sp2_M_contig4486_10636_1) or (Ecto_sp2_M_contig3316_8734_1) or (Ecto_sp2_M_contig7756_14756_1) or (Ecto_sp2_M_contig8344_15349_1) or (Ecto_sp2_M_contig2227_6237_1 and Ecto_sp2_M_contig235_6553_1) or (Ecto_sp2_M_contig6078_12875_1) or (Ecto_sp2_M_contig6078_12876_1) or (Ecto_sp2_M_contig2227_6237_1) | -
P-type potassium transmembrane transporter | ATP [cytosol] + H2O [cytosol] + K+ [extracellular] → ADP [cytosol] + phosphate [cytosol] + H+ [cytosol] + K+ [cytosol] | several | - | (Ecto_sp2_M_contig1773_4647_1) or (Ecto_sp2_M_contig3530_9100_1) or (Ecto_sp2_M_contig4489_10641_1) | -
Magnesium (Mg+2) ABC transporter (ubtake, periplasm) | ATP [cytosol] + Mg2+ [extracellular] + H2O [cytosol] → ADP [cytosol] + Mg2+ [cytosol] + phosphate [cytosol] + H+ [cytosol] | several | - | Ecto_sp2_M_contig3759_9506_1 | -
TRANS-RXN-366 | ATP [cytosol] + cefoperazone [cytosol] + H2O [cytosol] → ADP [cytosol] + cefoperazone [extracellular] + phosphate [cytosol] + H+ [cytosol] | several | - | (Ecto_sp2_M_contig1136_1049_1) or (Ecto_sp2_M_contig1380_2679_1) or (Ecto_sp2_M_contig3650_9329_1) or (Ecto_sp2_M_contig4519_10684_1) or (Ecto_sp2_M_contig11664_1263_1) or (Ecto_sp2_M_contig3650_9328_1) | -
pyrophosphate hydrolysis-driven proton transmembrane transporter | diphosphate [cytosol] + H2O [cytosol] → H+ [extracellular] + 2 phosphate [cytosol] | several | - | (Ecto_sp2_M_contig2890_7857_1) or (Ecto_sp2_M_contig1289_2116_1) | -
-C-C-A pyrophosphorylase | a tRNA precursor + 2 CTP + ATP → a tRNA containing a 3' CCA end + 3 diphosphate | cytosol | - | (Ecto_sp2_M_contig3821_9620_1) or (Ecto_sp2_M_contig7467_14483_1) or (Ecto_sp2_M_contig7467_14483_1 and Ecto_sp2_M_contig3821_9620_1) | -
7-methylguanine transfer ribonucleate methylase | S-adenosyl-L-methionine + a guanine46 in tRNA → an N7-methylguanine46 in tRNA + S-adenosyl-L-homocysteine | cytosol | - | (Ecto_sp2_M_contig2855_7777_1) or (Ecto_sp2_M_contig1723_4421_1) or (Ecto_sp2_M_contig3007_8141_1) or (Ecto_sp2_M_contig6381_13243_1) | -
PSUI | a uridine38-40 in tRNA → a pseudouridine38-40 in tRNA | cytosol | - | (Ecto_sp2_M_contig3548_9134_1) or (Ecto_sp2_M_contig151_3402_1) or (Ecto_sp2_M_contig4313_10387_1) or (Ecto_sp2_M_contig3058_8240_1) or (Ecto_sp2_M_contig4877_11207_1) | -
5-methyluridine54 tRNA methyltransferase | S-adenosyl-L-methionine + a uracil54 in tRNA → a 5-methyluracil54 in tRNA + S-adenosyl-L-homocysteine + H+ | cytosol | - | (Ecto_sp2_M_contig5085_11521_1) or (Ecto_sp2_M_contig372_9438_1) or (Ecto_sp2_M_contig1325_2330_1) | -
electron-transferring-flavoprotein dehydrogenase | a reduced electron-transfer flavoprotein + ubiquinone-6 → an oxidized electron-transfer flavoprotein + ubiquinol-6 + H+ | cytosol | - | (Ecto_sp2_M_contig800_15001_1) or (Ecto_sp2_M_contig12263_1694_1) or (Ecto_sp2_M_contig3108_8339_1) | -
glutaryl coenzyme A dehydrogenase | glutaryl-CoA + an oxidized electron-transfer flavoprotein + 2 H+ → crotonyl-CoA + CO2 + a reduced electron-transfer flavoprotein | cytosol | - | Ecto_sp2_M_contig7936_14933_1 | -
electron-transferring-flavoprotein dehydrogenase | a ubiquinone + a reduced electron-transfer flavoprotein → a ubiquinol + an oxidized electron-transfer flavoprotein + H+ | cytosol | - | (Ecto_sp2_M_contig3108_8339_1) or (Ecto_sp2_M_contig800_15001_1) or (Ecto_sp2_M_contig12263_1694_1) | -
RXN1G01-39 | 8-phenyloctanoyl-CoA + an oxidized electron-transfer flavoprotein + H+ → (2E)-phenyloct-2-enoyl-CoA + a reduced electron-transfer flavoprotein | cytosol | - | Ecto_sp2_M_contig3855_9676_1 | -
2.7.10.1-RXN | ATP + a [protein]-L-tyrosine → ADP + a [protein]-L-tyrosine phosphate + H+ | cytosol | - | (Ecto_sp2_M_contig1636_4010_1) or (Ecto_sp2_M_contig14111_2885_1) or (Ecto_sp2_M_contig1744_4505_1) or (Ecto_sp2_M_contig50_11399_1) or (Ecto_sp2_M_contig20982_5806_1) or (Ecto_sp2_M_contig1990_5427_1) or (Ecto_sp2_M_contig10209_189_1 and Ecto_sp2_M_contig6169_12988_1) or (Ecto_sp2_M_contig723_14241_1) or (Ecto_sp2_M_contig1703_4330_1) or (Ecto_sp2_M_contig1394_2772_1) or (Ecto_sp2_M_contig2466_6857_1) or (Ecto_sp2_M_contig4812_11110_1) or (Ecto_sp2_M_contig8570_15572_1) or (Ecto_sp2_M_contig4834_11147_1 and Ecto_sp2_M_contig2410_6716_1) or (Ecto_sp2_M_contig5203_11687_1 and Ecto_sp2_M_contig2836_7739_1) or (Ecto_sp2_M_contig10212_193_1) or (Ecto_sp2_M_contig1779_4675_1) or (Ecto_sp2_M_contig982_16701_1) or (Ecto_sp2_M_contig1208_1572_1) or (Ecto_sp2_M_contig8602_15605_1) or (Ecto_sp2_M_contig1617_3930_1) or (Ecto_sp2_M_contig6387_13251_1) or (Ecto_sp2_M_contig308_8280_1 and Ecto_sp2_M_contig9404_16327_1) or (Ecto_sp2_M_contig36_9229_1) or (Ecto_sp2_M_contig331_8725_1) or (Ecto_sp2_M_contig2462_6849_1) or (Ecto_sp2_M_contig7336_14346_1) or (Ecto_sp2_M_contig1703_4330_1 and Ecto_sp2_M_contig1765_4611_1) or (Ecto_sp2_M_contig6421_13315_1 and Ecto_sp2_M_contig30430_8217_1) or (Ecto_sp2_M_contig5724_12401_1) or (Ecto_sp2_M_contig5882_12620_1) or (Ecto_sp2_M_contig2870_7814_1) or (Ecto_sp2_M_contig1415_2907_1) or (Ecto_sp2_M_contig9013_15988_1 and Ecto_sp2_M_contig7480_14508_1) or (Ecto_sp2_M_contig5882_12620_1 and Ecto_sp2_M_contig4812_11110_1) or (Ecto_sp2_M_contig21713_6052_1) or (Ecto_sp2_M_contig12317_1718_1) or (Ecto_sp2_M_contig8602_15605_1 and Ecto_sp2_M_contig2462_6849_1) or (Ecto_sp2_M_contig1176_1333_1) or (Ecto_sp2_M_contig1765_4611_1) or (Ecto_sp2_M_contig54_11958_1 and Ecto_sp2_M_contig1137_1056_1 and Ecto_sp2_M_contig2082_5747_1 and Ecto_sp2_M_contig1713_4374_1 and Ecto_sp2_M_contig2712_7477_1 and Ecto_sp2_M_contig933_16259_1 and Ecto_sp2_M_contig1443_3071_1 and Ecto_sp2_M_contig2082_5746_1 and Ecto_sp2_M_contig16575_4114_1 and Ecto_sp2_M_contig1431_3000_1 and Ecto_sp2_M_contig9199_16140_1 and Ecto_sp2_M_contig3541_9117_1 and Ecto_sp2_M_contig2016_5516_1) or (Ecto_sp2_M_contig5372_11928_1 and Ecto_sp2_M_contig12543_1862_1 and Ecto_sp2_M_contig5372_11929_1) or (Ecto_sp2_M_contig4_9910_1) or (Ecto_sp2_M_contig8778_15754_1) or (Ecto_sp2_M_contig6383_13248_1) or (Ecto_sp2_M_contig13610_2567_1) or (Ecto_sp2_M_contig8701_15688_1) or (Ecto_sp2_M_contig791_14916_1) or (Ecto_sp2_M_contig243_6764_1) or (Ecto_sp2_M_contig3233_8593_1) or (Ecto_sp2_M_contig2323_6487_1) or (Ecto_sp2_M_contig6629_13577_1) or (Ecto_sp2_M_contig679_13763_1) or (Ecto_sp2_M_contig10229_205_1) or (Ecto_sp2_M_contig1241_1774_1 and Ecto_sp2_M_contig9520_16434_1) or (Ecto_sp2_M_contig1639_4029_1) or (Ecto_sp2_M_contig1713_4374_1 and Ecto_sp2_M_contig2016_5516_1) or (Ecto_sp2_M_contig4232_10278_1) or (Ecto_sp2_M_contig9199_16140_1) or (Ecto_sp2_M_contig360_9236_1) or (Ecto_sp2_M_contig5943_12699_1) or (Ecto_sp2_M_contig1508_3393_1) or (Ecto_sp2_M_contig2345_6547_1) or (Ecto_sp2_M_contig1453_3119_1) or (Ecto_sp2_M_contig5254_11761_1) or (Ecto_sp2_M_contig5581_12215_1) or (Ecto_sp2_M_contig2082_5746_1 and Ecto_sp2_M_contig2082_5747_1 and Ecto_sp2_M_contig3541_9117_1 and Ecto_sp2_M_contig1137_1056_1) or (Ecto_sp2_M_contig4340_10425_1) or (Ecto_sp2_M_contig9668_16560_1) or (Ecto_sp2_M_contig54_11958_1) or (Ecto_sp2_M_contig3598_9227_1 and Ecto_sp2_M_contig6325_13174_1 and Ecto_sp2_M_contig2086_5761_1) or (Ecto_sp2_M_contig4575_10760_1) or (Ecto_sp2_M_contig9727_16615_1) or (Ecto_sp2_M_contig5889_12630_1) or (Ecto_sp2_M_contig13158_2271_1) or (Ecto_sp2_M_contig622_13055_1) or (Ecto_sp2_M_contig3013_8154_1) or (Ecto_sp2_M_contig8611_15611_1) or (Ecto_sp2_M_contig2016_5516_1) or (Ecto_sp2_M_contig1415_2907_1 and Ecto_sp2_M_contig36_9229_1) | -
PPT-phosphatase | a [protein]-L-tyrosine phosphate + H2O → phosphate + a [protein]-L-tyrosine | cytosol | - | (Ecto_sp2_M_contig1733_4470_1) or (Ecto_sp2_M_contig12258_1691_1) or (Ecto_sp2_M_contig6969_13954_1) or (Ecto_sp2_M_contig811_15106_1) or (Ecto_sp2_M_contig430_10371_1) or (Ecto_sp2_M_contig3033_8194_1) or (Ecto_sp2_M_contig3646_9318_1) or (Ecto_sp2_M_contig2819_7701_1) or (Ecto_sp2_M_contig1969_5361_1) or (Ecto_sp2_M_contig505_11475_1) or (Ecto_sp2_M_contig862_15617_1) or (Ecto_sp2_M_contig26_7211_1) or (Ecto_sp2_M_contig4013_9953_1) or (Ecto_sp2_M_contig397_9866_1) or (Ecto_sp2_M_contig1978_5388_1) or (Ecto_sp2_M_contig5376_11932_1) or (Ecto_sp2_M_contig768_14685_1) or (Ecto_sp2_M_contig9203_16151_1) or (Ecto_sp2_M_contig344_8946_1) or (Ecto_sp2_M_contig557_12199_1) or (Ecto_sp2_M_contig7178_14184_1) or (Ecto_sp2_M_contig3027_8183_1) or (Ecto_sp2_M_contig215_5977_1) or (Ecto_sp2_M_contig1022_198_1) or (Ecto_sp2_M_contig1978_5388_1 and Ecto_sp2_M_contig557_12199_1) or (Ecto_sp2_M_contig308_8280_1 and Ecto_sp2_M_contig9404_16327_1) or (Ecto_sp2_M_contig703_14038_1) or (Ecto_sp2_M_contig2114_5870_1 and Ecto_sp2_M_contig2025_5545_1) or (Ecto_sp2_M_contig3314_8729_1) or (Ecto_sp2_M_contig15538_3620_1) or (Ecto_sp2_M_contig13070_2231_1) or (Ecto_sp2_M_contig3771_9530_1) or (Ecto_sp2_M_contig5260_11774_1) or (Ecto_sp2_M_contig1733_4470_1 and Ecto_sp2_M_contig430_10371_1) or (Ecto_sp2_M_contig897_15937_1) or (Ecto_sp2_M_contig234_6532_1 and Ecto_sp2_M_contig6969_13954_1 and Ecto_sp2_M_contig4880_11214_1 and Ecto_sp2_M_contig7433_14448_1 and Ecto_sp2_M_contig8565_15568_1 and Ecto_sp2_M_contig600_12789_1 and Ecto_sp2_M_contig4473_10617_1) or (Ecto_sp2_M_contig7433_14448_1) or (Ecto_sp2_M_contig2025_5545_1) or (Ecto_sp2_M_contig600_12789_1) or (Ecto_sp2_M_contig2025_5546_1) or (Ecto_sp2_M_contig5418_11985_1) or (Ecto_sp2_M_contig557_12198_1) or (Ecto_sp2_M_contig6323_13172_1) or (Ecto_sp2_M_contig1205_1558_1) or (Ecto_sp2_M_contig5055_11479_1) or (Ecto_sp2_M_contig294_7971_1) or (Ecto_sp2_M_contig7073_14084_1) or (Ecto_sp2_M_contig1629_3986_1) or (Ecto_sp2_M_contig890_15878_1) or (Ecto_sp2_M_contig15215_3468_1) or (Ecto_sp2_M_contig398_9883_1) or (Ecto_sp2_M_contig4503_10662_1) or (Ecto_sp2_M_contig3612_9264_1) or (Ecto_sp2_M_contig15627_3678_1) or (Ecto_sp2_M_contig2818_7700_1) or (Ecto_sp2_M_contig430_10370_1) or (Ecto_sp2_M_contig9404_16327_1) | -
ATP:[pyruvate dehydrogenase (acetyl-transferring)] phosphotransferase | ATP + a [pyruvate dehydrogenase E1 α subunit]-L-serine → ADP + a [pyruvate dehydrogenase E1 α subunit]-L-serine phosphate + H+ | cytosol | - | (Ecto_sp2_M_contig4064_10023_1 and Ecto_sp2_M_contig9973_16823_1) or (Ecto_sp2_M_contig6711_13669_1) or (Ecto_sp2_M_contig1697_4299_1) or (Ecto_sp2_M_contig9973_16823_1) | -
[pyruvate dehydrogenase (acetyl-transferring)]-phosphatase | a [pyruvate dehydrogenase E1 α subunit]-L-serine phosphate + H2O → a [pyruvate dehydrogenase E1 α subunit]-L-serine + phosphate | cytosol | - | (Ecto_sp2_M_contig7553_14573_1) or (Ecto_sp2_M_contig3200_8528_1) or (Ecto_sp2_M_contig13499_2483_1) or (Ecto_sp2_M_contig13499_2483_1 and Ecto_sp2_M_contig3200_8528_1) or (Ecto_sp2_M_contig6154_12969_1) | -
bioB | 2 S-adenosyl-L-methionine + a sulfurated + dethiobiotin + 2 a reduced [2Fe-2S] ferredoxin → an unsulfurated + biotin + 2 5'-deoxyadenosine + 2 an oxidized [2Fe-2S] ferredoxin + 2 L-methionine | cytosol | - | Ecto_sp2_M_contig311_8345_1 | -
ferredoxin-NAD+ reductase | 2 an oxidized [2Fe-2S] ferredoxin + NADH → 2 a reduced [2Fe-2S] ferredoxin + NAD+ + H+ | cytosol | - | (Ecto_sp2_M_contig1187_1428_1) or (Ecto_sp2_M_contig1280_2047_1) or (Ecto_sp2_M_contig2645_7325_1) | -
23S rRNA (adenine2503-C2)-methyltransferase | 2 S-adenosyl-L-methionine + adenine2503 in 23S rRNA + 2 a reduced [2Fe-2S] ferredoxin → S-adenosyl-L-homocysteine + L-methionine + a 2-methyladenine2503 in 23S rRNA + 2 an oxidized [2Fe-2S] ferredoxin + 5'-deoxyadenosine | cytosol | - | (Ecto_sp2_M_contig622_13053_1) or (Ecto_sp2_M_contig2492_6932_1) or (Ecto_sp2_M_contig15126_3421_1) | -
3.1.11.2-RXN | H2O + a [DNA]-3'-hydroxyl → a [DNA]-3'-hydroxyl + a 2'-deoxyribonucleoside 5'-monophosphate | cytosol | - | (Ecto_sp2_M_contig1401_2822_1) or (Ecto_sp2_M_contig14880_3310_1) or (Ecto_sp2_M_contig238_6633_1) or (Ecto_sp2_M_contig106_472_1) or (Ecto_sp2_M_contig4168_10180_1) or (Ecto_sp2_M_contig25330_7050_1) | -
3-hydroxy 3-methylglutaryl coenzymeA reductase phosphatase | a [protein] (L-serine/L-threonine) phosphate + H2O → a [protein]-(L-serine/L-threonine) + phosphate | cytosol | - | (Ecto_sp2_M_contig257_7147_1) or (Ecto_sp2_M_contig163_3992_1) or (Ecto_sp2_M_contig2070_5707_1) or (Ecto_sp2_M_contig5114_11560_1) or (Ecto_sp2_M_contig3278_8657_1) or (Ecto_sp2_M_contig1238_1758_1) or (Ecto_sp2_M_contig2601_7229_1) or (Ecto_sp2_M_contig505_11475_1) or (Ecto_sp2_M_contig4855_11176_1) or (Ecto_sp2_M_contig12418_1780_1) or (Ecto_sp2_M_contig4176_10194_1) or (Ecto_sp2_M_contig2025_5545_1) or (Ecto_sp2_M_contig7447_14464_1) or (Ecto_sp2_M_contig12258_1691_1) or (Ecto_sp2_M_contig5376_11932_1) or (Ecto_sp2_M_contig557_12199_1) or (Ecto_sp2_M_contig4896_11233_1) or (Ecto_sp2_M_contig1317_2277_1) or (Ecto_sp2_M_contig2143_5953_1) or (Ecto_sp2_M_contig3535_9106_1) or (Ecto_sp2_M_contig10_14_1) or (Ecto_sp2_M_contig562_12270_1) or (Ecto_sp2_M_contig862_15617_1) or (Ecto_sp2_M_contig1351_2497_1) or (Ecto_sp2_M_contig143_2992_1) or (Ecto_sp2_M_contig1686_4246_1) or (Ecto_sp2_M_contig579_12478_1) or (Ecto_sp2_M_contig578_12463_1) or (Ecto_sp2_M_contig1721_4412_1 and Ecto_sp2_M_contig3844_9659_1) or (Ecto_sp2_M_contig17485_4527_1) or (Ecto_sp2_M_contig8611_15611_1) or (Ecto_sp2_M_contig14161_2914_1) or (Ecto_sp2_M_contig6668_13616_1) or (Ecto_sp2_M_contig4362_10449_1) or (Ecto_sp2_M_contig3646_9318_1) or (Ecto_sp2_M_contig1573_3726_1 and Ecto_sp2_M_contig10136_123_1) or (Ecto_sp2_M_contig6780_13753_1) or (Ecto_sp2_M_contig1686_4247_1) or (Ecto_sp2_M_contig6450_13347_1) or (Ecto_sp2_M_contig2884_7842_1) or (Ecto_sp2_M_contig417_10184_1) or (Ecto_sp2_M_contig1733_4470_1) or (Ecto_sp2_M_contig3027_8183_1) or (Ecto_sp2_M_contig2097_5800_1) or (Ecto_sp2_M_contig3033_8194_1) or (Ecto_sp2_M_contig21220_5889_1) or (Ecto_sp2_M_contig157_3715_1) or (Ecto_sp2_M_contig115_1154_1) or (Ecto_sp2_M_contig4521_10689_1) or (Ecto_sp2_M_contig2528_7035_1) or (Ecto_sp2_M_contig12767_2014_1) or (Ecto_sp2_M_contig703_14038_1) or (Ecto_sp2_M_contig7309_14319_1) or (Ecto_sp2_M_contig2128_5903_1) or (Ecto_sp2_M_contig4013_9953_1) or (Ecto_sp2_M_contig11905_1462_1) or (Ecto_sp2_M_contig638_13240_1) or (Ecto_sp2_M_contig2610_7251_1) or (Ecto_sp2_M_contig4508_10668_1) or (Ecto_sp2_M_contig7624_14639_1) or (Ecto_sp2_M_contig811_15106_1) or (Ecto_sp2_M_contig3158_8449_1) or (Ecto_sp2_M_contig3314_8729_1) or (Ecto_sp2_M_contig768_14685_1) or (Ecto_sp2_M_contig11411_1095_1) or (Ecto_sp2_M_contig1969_5361_1) or (Ecto_sp2_M_contig1022_198_1) or (Ecto_sp2_M_contig3339_8774_1) or (Ecto_sp2_M_contig27995_7649_1) or (Ecto_sp2_M_contig215_5977_1) or (Ecto_sp2_M_contig5445_12018_1) or (Ecto_sp2_M_contig344_8946_1) or (Ecto_sp2_M_contig1978_5388_1) or (Ecto_sp2_M_contig5254_11761_1) or (Ecto_sp2_M_contig2742_7535_1) or (Ecto_sp2_M_contig6200_13034_1) or (Ecto_sp2_M_contig5264_11779_1) or (Ecto_sp2_M_contig308_8280_1 and Ecto_sp2_M_contig9404_16327_1) or (Ecto_sp2_M_contig12869_2102_1) or (Ecto_sp2_M_contig1223_1670_1) or (Ecto_sp2_M_contig200_5467_1) or (Ecto_sp2_M_contig19644_5344_1) or (Ecto_sp2_M_contig4_9916_1) or (Ecto_sp2_M_contig600_12789_1) or (Ecto_sp2_M_contig5260_11774_1) or (Ecto_sp2_M_contig7433_14448_1) or (Ecto_sp2_M_contig9874_16740_1) or (Ecto_sp2_M_contig6969_13954_1) or (Ecto_sp2_M_contig9785_16673_1) or (Ecto_sp2_M_contig1897_5099_1) or (Ecto_sp2_M_contig638_13241_1) or (Ecto_sp2_M_contig430_10371_1) or (Ecto_sp2_M_contig5553_12180_1) or (Ecto_sp2_M_contig8705_15691_1 and Ecto_sp2_M_contig10132_120_1) or (Ecto_sp2_M_contig7107_14118_1) or (Ecto_sp2_M_contig921_16159_1) or (Ecto_sp2_M_contig15215_3468_1) or (Ecto_sp2_M_contig2819_7701_1) or (Ecto_sp2_M_contig2323_6487_1) or (Ecto_sp2_M_contig1867_4999_1) or (Ecto_sp2_M_contig12690_1961_1) or (Ecto_sp2_M_contig16671_4163_1) or (Ecto_sp2_M_contig1650_4085_1) or (Ecto_sp2_M_contig2394_6669_1) or (Ecto_sp2_M_contig890_15878_1) or (Ecto_sp2_M_contig398_9883_1) or (Ecto_sp2_M_contig3612_9264_1) or (Ecto_sp2_M_contig2114_5870_1 and Ecto_sp2_M_contig2025_5545_1) or (Ecto_sp2_M_contig99_16769_1) or (Ecto_sp2_M_contig11747_1323_1 and Ecto_sp2_M_contig18676_5002_1) or (Ecto_sp2_M_contig15627_3678_1) or (Ecto_sp2_M_contig2818_7700_1) or (Ecto_sp2_M_contig7553_14573_1) or (Ecto_sp2_M_contig23333_6519_1 and Ecto_sp2_M_contig5475_12064_1) or (Ecto_sp2_M_contig2243_6286_1) or (Ecto_sp2_M_contig4503_10662_1) or (Ecto_sp2_M_contig897_15937_1) or (Ecto_sp2_M_contig8443_15446_1) or (Ecto_sp2_M_contig5055_11479_1) or (Ecto_sp2_M_contig294_7971_1) or (Ecto_sp2_M_contig557_12198_1) or (Ecto_sp2_M_contig7073_14084_1) or (Ecto_sp2_M_contig9515_16425_1 and Ecto_sp2_M_contig2715_7484_1) or (Ecto_sp2_M_contig2025_5546_1) or (Ecto_sp2_M_contig1205_1558_1) or (Ecto_sp2_M_contig1895_5095_1) or (Ecto_sp2_M_contig11747_1323_1) or (Ecto_sp2_M_contig16362_4014_1 and Ecto_sp2_M_contig5675_12343_1) or (Ecto_sp2_M_contig1629_3986_1) or (Ecto_sp2_M_contig12767_2014_1 and Ecto_sp2_M_contig19644_5344_1 and Ecto_sp2_M_contig11118_887_1) or (Ecto_sp2_M_contig6323_13172_1) or (Ecto_sp2_M_contig3805_9590_1) or (Ecto_sp2_M_contig15952_3840_1) or (Ecto_sp2_M_contig5418_11985_1) or (Ecto_sp2_M_contig23333_6519_1) or (Ecto_sp2_M_contig8368_15369_1) or (Ecto_sp2_M_contig1392_2753_1) or (Ecto_sp2_M_contig756_14574_1) or (Ecto_sp2_M_contig13070_2231_1) or (Ecto_sp2_M_contig10994_783_1 and Ecto_sp2_M_contig7107_14118_1) or (Ecto_sp2_M_contig1733_4470_1 and Ecto_sp2_M_contig430_10371_1) or (Ecto_sp2_M_contig1686_4247_1 and Ecto_sp2_M_contig5445_12018_1 and Ecto_sp2_M_contig1686_4246_1) or (Ecto_sp2_M_contig9684_16574_1) or (Ecto_sp2_M_contig6450_13347_1 and Ecto_sp2_M_contig17485_4527_1) or (Ecto_sp2_M_contig6882_13864_1) or (Ecto_sp2_M_contig8929_15901_1) or (Ecto_sp2_M_contig928_16212_1) or (Ecto_sp2_M_contig2469_6863_1) or (Ecto_sp2_M_contig6217_13049_1) or (Ecto_sp2_M_contig2601_7229_1 and Ecto_sp2_M_contig4750_11017_1) or (Ecto_sp2_M_contig1895_5095_1 and Ecto_sp2_M_contig417_10184_1 and Ecto_sp2_M_contig1317_2277_1) or (Ecto_sp2_M_contig14228_2952_1) or (Ecto_sp2_M_contig157_3715_1 and Ecto_sp2_M_contig8705_15691_1 and Ecto_sp2_M_contig10132_120_1) or (Ecto_sp2_M_contig4176_10194_1 and Ecto_sp2_M_contig5686_12357_1) or (Ecto_sp2_M_contig9785_16673_1 and Ecto_sp2_M_contig18743_5025_1 and Ecto_sp2_M_contig2143_5953_1 and Ecto_sp2_M_contig9874_16740_1) or (Ecto_sp2_M_contig13499_2483_1 and Ecto_sp2_M_contig3200_8528_1) or (Ecto_sp2_M_contig6154_12969_1) or (Ecto_sp2_M_contig5585_12220_1) or (Ecto_sp2_M_contig3901_9761_1 and Ecto_sp2_M_contig6496_13399_1) or (Ecto_sp2_M_contig430_10370_1) or (Ecto_sp2_M_contig4251_10306_1) or (Ecto_sp2_M_contig6139_12950_1) or (Ecto_sp2_M_contig4750_11017_1) or (Ecto_sp2_M_contig1686_4247_1 and Ecto_sp2_M_contig5445_12018_1) or (Ecto_sp2_M_contig9259_16193_1) or (Ecto_sp2_M_contig722_14232_1 and Ecto_sp2_M_contig27995_7649_1) or (Ecto_sp2_M_contig9674_16564_1) | -
2.7.11.13-RXN | ATP + a [protein]-(L-serine/L-threonine) → ADP + a [protein] (L-serine/L-threonine) phosphate + H+ | cytosol | - | (Ecto_sp2_M_contig18553_4960_1 and Ecto_sp2_M_contig6370_13231_1) or (Ecto_sp2_M_contig2542_7073_1 and Ecto_sp2_M_contig2542_7074_1 and Ecto_sp2_M_contig5187_11661_1) or (Ecto_sp2_M_contig2692_7438_1) or (Ecto_sp2_M_contig1115_911_1 and Ecto_sp2_M_contig9072_16030_1 and Ecto_sp2_M_contig434_10424_1) or (Ecto_sp2_M_contig1086_679_1) or (Ecto_sp2_M_contig5258_11766_1) or (Ecto_sp2_M_contig17136_4378_1 and Ecto_sp2_M_contig10582_461_1 and Ecto_sp2_M_contig2811_7685_1) or (Ecto_sp2_M_contig5249_11753_1 and Ecto_sp2_M_contig1149_1142_1 and Ecto_sp2_M_contig5249_11754_1) or (Ecto_sp2_M_contig6383_13248_1) or (Ecto_sp2_M_contig14111_2885_1) or (Ecto_sp2_M_contig118_1371_1) or (Ecto_sp2_M_contig8778_15754_1 and Ecto_sp2_M_contig1639_4030_1 and Ecto_sp2_M_contig1011_102_1 and Ecto_sp2_M_contig10019_35_1 and Ecto_sp2_M_contig8701_15688_1 and Ecto_sp2_M_contig1639_4029_1) | -